A KEGG organism pathway
Organism: Thamnophis sirtalis (common garter snake) (Eukaryotes > Animals > Reptiles > Squamata)
Derived from the reference map by orthology, which does not show that the pathway is active here.
Only part of this genome's gene assignments is listed here.

[Reaction sequence 1]
(1) Acetyl-[acyl-carrier protein] + Malonyl-[acyl-carrier protein] => Acetoacetyl-[acp]. Acetyl-[acyl-carrier protein] + Malonyl-[acyl-carrier protein] <=> Acetoacetyl-[acp] + CO2 + Acyl-carrier protein (R04355, EC 2.3.1.179, 2.3.1.85). Catalysed by fatty acid synthase, animal type: FASN (106542096); 3-oxoacyl-[acyl-carrier-protein] synthase II: OXSM (106556865).
(2) Acetoacetyl-[acp] => (3R)-3-Hydroxybutanoyl-[acyl-carrier protein]. (3R)-3-Hydroxybutanoyl-[acyl-carrier protein] + NADP+ <=> Acetoacetyl-[acp] + NADPH + H+ (R04533, EC 2.3.1.85, 1.1.1.-). Catalysed by fatty acid synthase, animal type: FASN; carbonyl reductase 4 / 3-oxoacyl-[acyl-carrier protein] reductase beta subunit: CBR4 (106546804).
(3) (3R)-3-Hydroxybutanoyl-[acyl-carrier protein] => But-2-enoyl-[acyl-carrier protein]. (3R)-3-Hydroxybutanoyl-[acyl-carrier protein] <=> But-2-enoyl-[acyl-carrier protein] + H2O (R04428, EC 2.3.1.85). Catalysed by fatty acid synthase, animal type: FASN.
(4) But-2-enoyl-[acyl-carrier protein] => Butyryl-[acp]. Butyryl-[acp] + NADP+ <=> But-2-enoyl-[acyl-carrier protein] + NADPH + H+ (R04430, EC 2.3.1.85, 1.3.1.-). Catalysed by fatty acid synthase, animal type: FASN; mitochondrial enoyl-[acyl-carrier protein] reductase / trans-2-enoyl-CoA reductase: MECR (106553700).
(5) Butyryl-[acp] + Malonyl-[acyl-carrier protein] => 3-Oxohexanoyl-[acp]. Butyryl-[acp] + Malonyl-[acyl-carrier protein] <=> 3-Oxohexanoyl-[acp] + CO2 + Acyl-carrier protein (R04952, EC 2.3.1.179, 2.3.1.85). Catalysed by fatty acid synthase, animal type: FASN; 3-oxoacyl-[acyl-carrier-protein] synthase II: OXSM.
(6) 3-Oxohexanoyl-[acp] => (3R)-3-Hydroxyhexanoyl-[acyl-carrier protein]. (3R)-3-Hydroxyhexanoyl-[acyl-carrier protein] + NADP+ <=> 3-Oxohexanoyl-[acp] + NADPH + H+ (R04953, EC 2.3.1.85, 1.1.1.-). Catalysed by fatty acid synthase, animal type: FASN; carbonyl reductase 4 / 3-oxoacyl-[acyl-carrier protein] reductase beta subunit: CBR4.
(7) (3R)-3-Hydroxyhexanoyl-[acyl-carrier protein] => trans-Hex-2-enoyl-[acp]. (3R)-3-Hydroxyhexanoyl-[acyl-carrier protein] <=> trans-Hex-2-enoyl-[acp] + H2O (R04954, EC 2.3.1.85). Catalysed by fatty acid synthase, animal type: FASN.
(8) trans-Hex-2-enoyl-[acp] => Hexanoyl-[acp]. Hexanoyl-[acp] + NADP+ <=> trans-Hex-2-enoyl-[acp] + NADPH + H+ (R04956, EC 2.3.1.85, 1.3.1.-). Catalysed by fatty acid synthase, animal type: FASN; mitochondrial enoyl-[acyl-carrier protein] reductase / trans-2-enoyl-CoA reductase: MECR.
(9) Hexanoyl-[acp] + Malonyl-[acyl-carrier protein] => 3-Oxooctanoyl-[acp]. Hexanoyl-[acp] + Malonyl-[acyl-carrier protein] <=> 3-Oxooctanoyl-[acp] + CO2 + Acyl-carrier protein (R04957, EC 2.3.1.179, 2.3.1.85). Catalysed by fatty acid synthase, animal type: FASN; 3-oxoacyl-[acyl-carrier-protein] synthase II: OXSM.
(10) 3-Oxooctanoyl-[acp] => (3R)-3-Hydroxyoctanoyl-[acyl-carrier protein]. (3R)-3-Hydroxyoctanoyl-[acyl-carrier protein] + NADP+ <=> 3-Oxooctanoyl-[acp] + NADPH + H+ (R04536, EC 2.3.1.85, 1.1.1.-). Catalysed by fatty acid synthase, animal type: FASN; carbonyl reductase 4 / 3-oxoacyl-[acyl-carrier protein] reductase beta subunit: CBR4.
(11) (3R)-3-Hydroxyoctanoyl-[acyl-carrier protein] => trans-Oct-2-enoyl-[acp]. (3R)-3-Hydroxyoctanoyl-[acyl-carrier protein] <=> trans-Oct-2-enoyl-[acp] + H2O (R04537, EC 2.3.1.85). Catalysed by fatty acid synthase, animal type: FASN.
(12) trans-Oct-2-enoyl-[acp] => Octanoyl-[acp]. Octanoyl-[acp] + NADP+ <=> trans-Oct-2-enoyl-[acp] + NADPH + H+ (R04959, EC 2.3.1.85, 1.3.1.-). Catalysed by fatty acid synthase, animal type: FASN; mitochondrial enoyl-[acyl-carrier protein] reductase / trans-2-enoyl-CoA reductase: MECR.
(13) Octanoyl-[acp] + Malonyl-[acyl-carrier protein] => 3-Oxodecanoyl-[acp]. Octanoyl-[acp] + Malonyl-[acyl-carrier protein] <=> 3-Oxodecanoyl-[acp] + CO2 + Acyl-carrier protein (R04960, EC 2.3.1.179, 2.3.1.85). Catalysed by fatty acid synthase, animal type: FASN; 3-oxoacyl-[acyl-carrier-protein] synthase II: OXSM.
(14) 3-Oxodecanoyl-[acp] => (3R)-3-Hydroxydecanoyl-[acyl-carrier protein]. (3R)-3-Hydroxydecanoyl-[acyl-carrier protein] + NADP+ <=> 3-Oxodecanoyl-[acp] + NADPH (R04534, EC 2.3.1.85, 1.1.1.-). Catalysed by fatty acid synthase, animal type: FASN; carbonyl reductase 4 / 3-oxoacyl-[acyl-carrier protein] reductase beta subunit: CBR4.
(15) (3R)-3-Hydroxydecanoyl-[acyl-carrier protein] => trans-Dec-2-enoyl-[acp]. (3R)-3-Hydroxydecanoyl-[acyl-carrier protein] <=> trans-Dec-2-enoyl-[acp] + H2O (R04535, EC 2.3.1.85). Catalysed by fatty acid synthase, animal type: FASN.
(16) trans-Dec-2-enoyl-[acp] => Decanoyl-[acp]. Decanoyl-[acp] + NADP+ <=> trans-Dec-2-enoyl-[acp] + NADPH + H+ (R04962, EC 2.3.1.85, 1.3.1.-). Catalysed by fatty acid synthase, animal type: FASN; mitochondrial enoyl-[acyl-carrier protein] reductase / trans-2-enoyl-CoA reductase: MECR.
(17) Decanoyl-[acp] + Malonyl-[acyl-carrier protein] => 3-Oxododecanoyl-[acp]. Decanoyl-[acp] + Malonyl-[acyl-carrier protein] <=> 3-Oxododecanoyl-[acp] + CO2 + Acyl-carrier protein (R04963, EC 2.3.1.179, 2.3.1.85). Catalysed by fatty acid synthase, animal type: FASN; 3-oxoacyl-[acyl-carrier-protein] synthase II: OXSM.
(18) 3-Oxododecanoyl-[acp] => (3R)-3-Hydroxydodecanoyl-[acyl-carrier protein]. (3R)-3-Hydroxydodecanoyl-[acyl-carrier protein] + NADP+ <=> 3-Oxododecanoyl-[acp] + NADPH + H+ (R04964, EC 2.3.1.85, 1.1.1.-). Catalysed by fatty acid synthase, animal type: FASN; carbonyl reductase 4 / 3-oxoacyl-[acyl-carrier protein] reductase beta subunit: CBR4.
(19) (3R)-3-Hydroxydodecanoyl-[acyl-carrier protein] => trans-Dodec-2-enoyl-[acp]. (3R)-3-Hydroxydodecanoyl-[acyl-carrier protein] <=> trans-Dodec-2-enoyl-[acp] + H2O (R04965, EC 2.3.1.85). Catalysed by fatty acid synthase, animal type: FASN.
(20) trans-Dodec-2-enoyl-[acp] => Dodecanoyl-[acyl-carrier protein]. Dodecanoyl-[acyl-carrier protein] + NADP+ <=> trans-Dodec-2-enoyl-[acp] + NADPH + H+ (R04725, EC 2.3.1.85, 1.3.1.-). Catalysed by fatty acid synthase, animal type: FASN; mitochondrial enoyl-[acyl-carrier protein] reductase / trans-2-enoyl-CoA reductase: MECR.
(21) Dodecanoyl-[acyl-carrier protein] + Malonyl-[acyl-carrier protein] => 3-Oxotetradecanoyl-[acp]. Dodecanoyl-[acyl-carrier protein] + Malonyl-[acyl-carrier protein] <=> 3-Oxotetradecanoyl-[acp] + CO2 + Acyl-carrier protein (R04726, EC 2.3.1.179, 2.3.1.85). Catalysed by fatty acid synthase, animal type: FASN; 3-oxoacyl-[acyl-carrier-protein] synthase II: OXSM.
(22) 3-Oxotetradecanoyl-[acp] => (3R)-3-Hydroxytetradecanoyl-[acyl-carrier protein]. (3R)-3-Hydroxytetradecanoyl-[acyl-carrier protein] + NADP+ <=> 3-Oxotetradecanoyl-[acp] + NADPH + H+ (R04566, EC 2.3.1.85, 1.1.1.-). Catalysed by fatty acid synthase, animal type: FASN; carbonyl reductase 4 / 3-oxoacyl-[acyl-carrier protein] reductase beta subunit: CBR4.
(23) (3R)-3-Hydroxytetradecanoyl-[acyl-carrier protein] => trans-Tetradec-2-enoyl-[acp]. (3R)-3-Hydroxytetradecanoyl-[acyl-carrier protein] <=> trans-Tetradec-2-enoyl-[acp] + H2O (R04568, EC 2.3.1.85). Catalysed by fatty acid synthase, animal type: FASN.
(24) trans-Tetradec-2-enoyl-[acp] => Tetradecanoyl-[acp]. Tetradecanoyl-[acp] + NADP+ <=> trans-Tetradec-2-enoyl-[acp] + NADPH + H+ (R04967, EC 2.3.1.85, 1.3.1.-). Catalysed by fatty acid synthase, animal type: FASN; mitochondrial enoyl-[acyl-carrier protein] reductase / trans-2-enoyl-CoA reductase: MECR.
(25) Tetradecanoyl-[acp] + Malonyl-[acyl-carrier protein] => 3-Oxohexadecanoyl-[acp]. Tetradecanoyl-[acp] + Malonyl-[acyl-carrier protein] <=> 3-Oxohexadecanoyl-[acp] + CO2 + Acyl-carrier protein (R04968, EC 2.3.1.179, 2.3.1.85). Catalysed by fatty acid synthase, animal type: FASN; 3-oxoacyl-[acyl-carrier-protein] synthase II: OXSM.
(26) 3-Oxohexadecanoyl-[acp] => (3R)-3-Hydroxypalmitoyl-[acyl-carrier protein]. (3R)-3-Hydroxypalmitoyl-[acyl-carrier protein] + NADP+ <=> 3-Oxohexadecanoyl-[acp] + NADPH + H+ (R04543, EC 2.3.1.85, 1.1.1.-). Catalysed by fatty acid synthase, animal type: FASN; carbonyl reductase 4 / 3-oxoacyl-[acyl-carrier protein] reductase beta subunit: CBR4.
(27) (3R)-3-Hydroxypalmitoyl-[acyl-carrier protein] => trans-Hexadec-2-enoyl-[acp]. (3R)-3-Hydroxypalmitoyl-[acyl-carrier protein] <=> trans-Hexadec-2-enoyl-[acp] + H2O (R04544, EC 2.3.1.85). Catalysed by fatty acid synthase, animal type: FASN.
(28) trans-Hexadec-2-enoyl-[acp] => Hexadecanoyl-[acp]. Hexadecanoyl-[acp] + NADP+ <=> trans-Hexadec-2-enoyl-[acp] + NADPH + H+ (R04970, EC 2.3.1.85, 1.3.1.-). Catalysed by fatty acid synthase, animal type: FASN; mitochondrial enoyl-[acyl-carrier protein] reductase / trans-2-enoyl-CoA reductase: MECR.

[Reaction sequence 2]
(1) Palmitoyl-CoA => trans-Hexadec-2-enoyl-CoA. Palmitoyl-CoA + FAD <=> trans-Hexadec-2-enoyl-CoA + FADH2 (R01279, EC 1.3.3.6, 1.3.8.7, 1.3.8.8, 1.3.8.9). Catalysed by acyl-CoA oxidase: ACOX3 (106541917), ACOX1 (106552226); acyl-CoA dehydrogenase: ACADM (106555169); long-chain-acyl-CoA dehydrogenase: ACADL (106550960); very long chain acyl-CoA dehydrogenase: ACADVL (106542417), 106551584.
(2) trans-Hexadec-2-enoyl-CoA <=> (S)-3-Hydroxyhexadecanoyl-CoA. (S)-3-Hydroxyhexadecanoyl-CoA <=> trans-Hexadec-2-enoyl-CoA + H2O (R04738, EC 4.2.1.17). Catalysed by enoyl-CoA hydratase: ECHS1 (106545789); enoyl-CoA hydratase / 3-hydroxyacyl-CoA dehydrogenase / 3,2-trans-enoyl-CoA isomerase: EHHADH (106540162); enoyl-CoA hydratase / long-chain 3-hydroxyacyl-CoA dehydrogenase: HADHA (106541761).
(3) (S)-3-Hydroxyhexadecanoyl-CoA <=> 3-Oxopalmitoyl-CoA. (S)-3-Hydroxyhexadecanoyl-CoA + NAD+ <=> 3-Oxopalmitoyl-CoA + NADH + H+ (R04737, EC 1.1.1.211, 1.1.1.35). Catalysed by 3-hydroxyacyl-CoA dehydrogenase: HADH (106543017); enoyl-CoA hydratase / 3-hydroxyacyl-CoA dehydrogenase / 3,2-trans-enoyl-CoA isomerase: EHHADH; enoyl-CoA hydratase / long-chain 3-hydroxyacyl-CoA dehydrogenase: HADHA.
(4) 3-Oxopalmitoyl-CoA <=> Tetradecanoyl-CoA + Acetyl-CoA. Tetradecanoyl-CoA + Acetyl-CoA <=> CoA + 3-Oxopalmitoyl-CoA (R03991, EC 2.3.1.16). Catalysed by acetyl-CoA acyltransferase 2: ACAA2 (106545855); acetyl-CoA acyltransferase: HADHB (106541762); acetyl-CoA acyltransferase 1: ACAA1 (106554068).
(5) Tetradecanoyl-CoA => trans-Tetradec-2-enoyl-CoA. Tetradecanoyl-CoA + FAD <=> trans-Tetradec-2-enoyl-CoA + FADH2 (R03990, EC 1.3.3.6, 1.3.8.7, 1.3.8.8, 1.3.8.9). Catalysed by acyl-CoA oxidase: ACOX3, ACOX1; acyl-CoA dehydrogenase: ACADM; long-chain-acyl-CoA dehydrogenase: ACADL; very long chain acyl-CoA dehydrogenase: ACADVL, 106551584.
(6) trans-Tetradec-2-enoyl-CoA <=> (S)-3-Hydroxytetradecanoyl-CoA. (S)-3-Hydroxytetradecanoyl-CoA <=> trans-Tetradec-2-enoyl-CoA + H2O (R04740, EC 4.2.1.17). Catalysed by enoyl-CoA hydratase: ECHS1; enoyl-CoA hydratase / 3-hydroxyacyl-CoA dehydrogenase / 3,2-trans-enoyl-CoA isomerase: EHHADH; enoyl-CoA hydratase / long-chain 3-hydroxyacyl-CoA dehydrogenase: HADHA.
(7) (S)-3-Hydroxytetradecanoyl-CoA <=> 3-Oxotetradecanoyl-CoA. (S)-3-Hydroxytetradecanoyl-CoA + NAD+ <=> 3-Oxotetradecanoyl-CoA + NADH (R04739, EC 1.1.1.211, 1.1.1.35). Catalysed by 3-hydroxyacyl-CoA dehydrogenase: HADH; enoyl-CoA hydratase / 3-hydroxyacyl-CoA dehydrogenase / 3,2-trans-enoyl-CoA isomerase: EHHADH; enoyl-CoA hydratase / long-chain 3-hydroxyacyl-CoA dehydrogenase: HADHA.
(8) 3-Oxotetradecanoyl-CoA <=> Lauroyl-CoA + Acetyl-CoA. Lauroyl-CoA + Acetyl-CoA <=> CoA + 3-Oxotetradecanoyl-CoA (R03858, EC 2.3.1.16). Catalysed by acetyl-CoA acyltransferase 2: ACAA2; acetyl-CoA acyltransferase: HADHB; acetyl-CoA acyltransferase 1: ACAA1.
(9) Lauroyl-CoA => 2-trans-Dodecenoyl-CoA. Lauroyl-CoA + FAD <=> 2-trans-Dodecenoyl-CoA + FADH2 (R03857, EC 1.3.3.6, 1.3.8.7, 1.3.8.8). Catalysed by acyl-CoA oxidase: ACOX3, ACOX1; acyl-CoA dehydrogenase: ACADM; long-chain-acyl-CoA dehydrogenase: ACADL.
(10) 2-trans-Dodecenoyl-CoA <=> (S)-3-Hydroxydodecanoyl-CoA. (S)-3-Hydroxydodecanoyl-CoA <=> 2-trans-Dodecenoyl-CoA + H2O (R04170, EC 4.2.1.17). Catalysed by enoyl-CoA hydratase: ECHS1; enoyl-CoA hydratase / 3-hydroxyacyl-CoA dehydrogenase / 3,2-trans-enoyl-CoA isomerase: EHHADH; enoyl-CoA hydratase / long-chain 3-hydroxyacyl-CoA dehydrogenase: HADHA.
(11) (S)-3-Hydroxydodecanoyl-CoA <=> 3-Oxododecanoyl-CoA. (S)-3-Hydroxydodecanoyl-CoA + NAD+ <=> 3-Oxododecanoyl-CoA + NADH + H+ (R04741, EC 1.1.1.211, 1.1.1.35). Catalysed by 3-hydroxyacyl-CoA dehydrogenase: HADH; enoyl-CoA hydratase / 3-hydroxyacyl-CoA dehydrogenase / 3,2-trans-enoyl-CoA isomerase: EHHADH; enoyl-CoA hydratase / long-chain 3-hydroxyacyl-CoA dehydrogenase: HADHA.
(12) 3-Oxododecanoyl-CoA <=> Decanoyl-CoA + Acetyl-CoA. Decanoyl-CoA + Acetyl-CoA <=> CoA + 3-Oxododecanoyl-CoA (R04742, EC 2.3.1.16). Catalysed by acetyl-CoA acyltransferase 2: ACAA2; acetyl-CoA acyltransferase: HADHB; acetyl-CoA acyltransferase 1: ACAA1.
(13) Decanoyl-CoA => trans-Dec-2-enoyl-CoA. Decanoyl-CoA + FAD <=> trans-Dec-2-enoyl-CoA + FADH2 (R04754, EC 1.3.3.6, 1.3.8.7, 1.3.8.8). Catalysed by acyl-CoA oxidase: ACOX3, ACOX1; acyl-CoA dehydrogenase: ACADM; long-chain-acyl-CoA dehydrogenase: ACADL.
(14) trans-Dec-2-enoyl-CoA <=> (S)-Hydroxydecanoyl-CoA. (S)-Hydroxydecanoyl-CoA <=> trans-Dec-2-enoyl-CoA + H2O (R04744, EC 4.2.1.17). Catalysed by enoyl-CoA hydratase: ECHS1; enoyl-CoA hydratase / 3-hydroxyacyl-CoA dehydrogenase / 3,2-trans-enoyl-CoA isomerase: EHHADH; enoyl-CoA hydratase / long-chain 3-hydroxyacyl-CoA dehydrogenase: HADHA.
(15) (S)-Hydroxydecanoyl-CoA <=> 3-Oxodecanoyl-CoA. (S)-Hydroxydecanoyl-CoA + NAD+ <=> 3-Oxodecanoyl-CoA + NADH + H+ (R04743, EC 1.1.1.211, 1.1.1.35). Catalysed by 3-hydroxyacyl-CoA dehydrogenase: HADH; enoyl-CoA hydratase / 3-hydroxyacyl-CoA dehydrogenase / 3,2-trans-enoyl-CoA isomerase: EHHADH; enoyl-CoA hydratase / long-chain 3-hydroxyacyl-CoA dehydrogenase: HADHA.
(16) 3-Oxodecanoyl-CoA <=> Octanoyl-CoA + Acetyl-CoA. Octanoyl-CoA + Acetyl-CoA <=> CoA + 3-Oxodecanoyl-CoA (R03778, EC 2.3.1.16). Catalysed by acetyl-CoA acyltransferase 2: ACAA2; acetyl-CoA acyltransferase: HADHB; acetyl-CoA acyltransferase 1: ACAA1.
(17) Octanoyl-CoA => trans-Oct-2-enoyl-CoA. Octanoyl-CoA + FAD <=> trans-Oct-2-enoyl-CoA + FADH2 (R03777, EC 1.3.3.6, 1.3.8.7, 1.3.8.8). Catalysed by acyl-CoA oxidase: ACOX3, ACOX1; acyl-CoA dehydrogenase: ACADM; long-chain-acyl-CoA dehydrogenase: ACADL.
(18) trans-Oct-2-enoyl-CoA <=> (S)-3-Hydroxyoctanoyl-CoA. (S)-3-Hydroxyoctanoyl-CoA <=> trans-Oct-2-enoyl-CoA + H2O (R04746, EC 4.2.1.17). Catalysed by enoyl-CoA hydratase: ECHS1; enoyl-CoA hydratase / 3-hydroxyacyl-CoA dehydrogenase / 3,2-trans-enoyl-CoA isomerase: EHHADH; enoyl-CoA hydratase / long-chain 3-hydroxyacyl-CoA dehydrogenase: HADHA.
(19) (S)-3-Hydroxyoctanoyl-CoA <=> 3-Oxooctanoyl-CoA. (S)-3-Hydroxyoctanoyl-CoA + NAD+ <=> 3-Oxooctanoyl-CoA + NADH + H+ (R04745, EC 1.1.1.211, 1.1.1.35). Catalysed by 3-hydroxyacyl-CoA dehydrogenase: HADH; enoyl-CoA hydratase / 3-hydroxyacyl-CoA dehydrogenase / 3,2-trans-enoyl-CoA isomerase: EHHADH; enoyl-CoA hydratase / long-chain 3-hydroxyacyl-CoA dehydrogenase: HADHA.
(20) 3-Oxooctanoyl-CoA <=> Hexanoyl-CoA + Acetyl-CoA. Hexanoyl-CoA + Acetyl-CoA <=> CoA + 3-Oxooctanoyl-CoA (R04747, EC 2.3.1.16). Catalysed by acetyl-CoA acyltransferase 2: ACAA2; acetyl-CoA acyltransferase: HADHB; acetyl-CoA acyltransferase 1: ACAA1.
(21) Hexanoyl-CoA => trans-Hex-2-enoyl-CoA. Hexanoyl-CoA + FAD <=> trans-Hex-2-enoyl-CoA + FADH2 (R04751, EC 1.3.3.6, 1.3.8.1, 1.3.8.5, 1.3.8.7, 1.3.8.8). Catalysed by acyl-CoA oxidase: ACOX3, ACOX1; butyryl-CoA dehydrogenase: ACADS (106547997); acyl-CoA dehydrogenase: ACADM; long-chain-acyl-CoA dehydrogenase: ACADL; short-chain 2-methylacyl-CoA dehydrogenase: ACADSB (106554066).
(22) trans-Hex-2-enoyl-CoA <=> (S)-Hydroxyhexanoyl-CoA. (S)-Hydroxyhexanoyl-CoA <=> trans-Hex-2-enoyl-CoA + H2O (R04749, EC 4.2.1.17). Catalysed by enoyl-CoA hydratase: ECHS1; enoyl-CoA hydratase / 3-hydroxyacyl-CoA dehydrogenase / 3,2-trans-enoyl-CoA isomerase: EHHADH; enoyl-CoA hydratase / long-chain 3-hydroxyacyl-CoA dehydrogenase: HADHA.
(23) (S)-Hydroxyhexanoyl-CoA <=> 3-Oxohexanoyl-CoA. (S)-Hydroxyhexanoyl-CoA + NAD+ <=> 3-Oxohexanoyl-CoA + NADH + H+ (R04748, EC 1.1.1.211, 1.1.1.35). Catalysed by 3-hydroxyacyl-CoA dehydrogenase: HADH; enoyl-CoA hydratase / 3-hydroxyacyl-CoA dehydrogenase / 3,2-trans-enoyl-CoA isomerase: EHHADH; enoyl-CoA hydratase / long-chain 3-hydroxyacyl-CoA dehydrogenase: HADHA.
(24) 3-Oxohexanoyl-CoA <=> Butanoyl-CoA + Acetyl-CoA. Acetyl-CoA + Butanoyl-CoA <=> CoA + 3-Oxohexanoyl-CoA (R01177, EC 2.3.1.16, 2.3.1.9). Catalysed by acetyl-CoA C-acetyltransferase: ACAT2 (106537709), ACAT1 (106544193); acetyl-CoA acyltransferase 2: ACAA2; acetyl-CoA acyltransferase: HADHB; acetyl-CoA acyltransferase 1: ACAA1.
(25) Butanoyl-CoA <=> Crotonoyl-CoA. Butanoyl-CoA + FAD <=> FADH2 + Crotonoyl-CoA (R01175, EC 1.3.3.6, 1.3.8.1, 1.3.8.7). Catalysed by acyl-CoA oxidase: ACOX3, ACOX1; butyryl-CoA dehydrogenase: ACADS; acyl-CoA dehydrogenase: ACADM; short-chain 2-methylacyl-CoA dehydrogenase: ACADSB.
(26) Crotonoyl-CoA <=> (S)-3-Hydroxybutanoyl-CoA. (S)-3-Hydroxybutanoyl-CoA <=> Crotonoyl-CoA + H2O (R03026, EC 4.2.1.17). Catalysed by enoyl-CoA hydratase: ECHS1; enoyl-CoA hydratase / 3-hydroxyacyl-CoA dehydrogenase / 3,2-trans-enoyl-CoA isomerase: EHHADH; enoyl-CoA hydratase / long-chain 3-hydroxyacyl-CoA dehydrogenase: HADHA.
(27) (S)-3-Hydroxybutanoyl-CoA <=> Acetoacetyl-CoA. (S)-3-Hydroxybutanoyl-CoA + NAD+ <=> Acetoacetyl-CoA + NADH + H+ (R01975, EC 1.1.1.35). Catalysed by 3-hydroxyacyl-CoA dehydrogenase: HADH; enoyl-CoA hydratase / 3-hydroxyacyl-CoA dehydrogenase / 3,2-trans-enoyl-CoA isomerase: EHHADH.
(28) Acetoacetyl-CoA <=> Acetyl-CoA. 2 Acetyl-CoA <=> CoA + Acetoacetyl-CoA (R00238, EC 2.3.1.16, 2.3.1.9). Catalysed by acetyl-CoA C-acetyltransferase: ACAT2, ACAT1; acetyl-CoA acyltransferase 2: ACAA2; acetyl-CoA acyltransferase: HADHB; acetyl-CoA acyltransferase 1: ACAA1.

[Reaction sequence 3]
(1) Acyl-CoA + Acetyl-CoA => 3-Oxoacyl-CoA. Acyl-CoA + Acetyl-CoA <=> CoA + 3-Oxoacyl-CoA (R00391, EC 2.3.1.16). Catalysed by acetyl-CoA acyltransferase 2: ACAA2; acetyl-CoA acyltransferase: HADHB.
(2) 3-Oxoacyl-CoA => (3S)-3-Hydroxyacyl-CoA. (3S)-3-Hydroxyacyl-CoA + NAD+ <=> 3-Oxoacyl-CoA + NADH + H+ (R01778, EC 1.1.1.211, 1.1.1.35). Catalysed by 3-hydroxyacyl-CoA dehydrogenase: HADH; enoyl-CoA hydratase / long-chain 3-hydroxyacyl-CoA dehydrogenase: HADHA.
(3) (3S)-3-Hydroxyacyl-CoA => trans-2,3-Dehydroacyl-CoA. (3S)-3-Hydroxyacyl-CoA <=> trans-2,3-Dehydroacyl-CoA + H2O (R02685, EC 4.2.1.17). Catalysed by enoyl-CoA hydratase: ECHS1; enoyl-CoA hydratase / long-chain 3-hydroxyacyl-CoA dehydrogenase: HADHA.
(4) trans-2,3-Dehydroacyl-CoA => Acyl-CoA. Acyl-CoA + NADP+ <=> trans-2,3-Dehydroacyl-CoA + NADPH + H+ (R07162, EC 1.3.1.38). Catalysed by mitochondrial enoyl-[acyl-carrier protein] reductase / trans-2-enoyl-CoA reductase: MECR.
(5) From the substrate of step 1: Butanoyl-CoA + Acetyl-CoA <=> 3-Oxohexanoyl-CoA. Reaction R01177 (ACAT2, ACAT1, ACAA2, HADHB, ACAA1), as in step 24 of reaction sequence 2.
(6) 3-Oxohexanoyl-CoA <=> (S)-Hydroxyhexanoyl-CoA. Reaction R04748 (HADH, EHHADH, HADHA), as in step 23 of reaction sequence 2.
(7) (S)-Hydroxyhexanoyl-CoA <=> trans-Hex-2-enoyl-CoA. Reaction R04749 (ECHS1, EHHADH, HADHA), as in step 22 of reaction sequence 2.
(8) trans-Hex-2-enoyl-CoA => Hexanoyl-CoA. trans-Hex-2-enoyl-CoA + NADPH + H+ <=> Hexanoyl-CoA + NADP+ (R06985, EC 1.3.1.38). Catalysed by mitochondrial enoyl-[acyl-carrier protein] reductase / trans-2-enoyl-CoA reductase: MECR.
(9) Hexanoyl-CoA + Acetyl-CoA <=> 3-Oxooctanoyl-CoA. Reaction R04747 (ACAA2, HADHB, ACAA1), as in step 20 of reaction sequence 2.
(10) 3-Oxooctanoyl-CoA <=> (S)-3-Hydroxyoctanoyl-CoA. Reaction R04745 (HADH, EHHADH, HADHA), as in step 19 of reaction sequence 2.
(11) (S)-3-Hydroxyoctanoyl-CoA <=> trans-Oct-2-enoyl-CoA. Reaction R04746 (ECHS1, EHHADH, HADHA), as in step 18 of reaction sequence 2.
(12) trans-Oct-2-enoyl-CoA => Octanoyl-CoA. Octanoyl-CoA + NADP+ <=> trans-Oct-2-enoyl-CoA + NADPH + H+ (R03776, EC 1.3.1.38). Catalysed by mitochondrial enoyl-[acyl-carrier protein] reductase / trans-2-enoyl-CoA reductase: MECR.
(13) Octanoyl-CoA + Acetyl-CoA <=> 3-Oxodecanoyl-CoA. Reaction R03778 (ACAA2, HADHB, ACAA1), as in step 16 of reaction sequence 2.
(14) 3-Oxodecanoyl-CoA <=> (S)-Hydroxydecanoyl-CoA. Reaction R04743 (HADH, EHHADH, HADHA), as in step 15 of reaction sequence 2.
(15) (S)-Hydroxydecanoyl-CoA <=> trans-Dec-2-enoyl-CoA. Reaction R04744 (ECHS1, EHHADH, HADHA), as in step 14 of reaction sequence 2.
(16) trans-Dec-2-enoyl-CoA => Decanoyl-CoA. Decanoyl-CoA + NADP+ <=> trans-Dec-2-enoyl-CoA + NADPH + H+ (R04753, EC 1.3.1.38). Catalysed by mitochondrial enoyl-[acyl-carrier protein] reductase / trans-2-enoyl-CoA reductase: MECR.
(17) Decanoyl-CoA + Acetyl-CoA <=> 3-Oxododecanoyl-CoA. Reaction R04742 (ACAA2, HADHB, ACAA1), as in step 12 of reaction sequence 2.
(18) 3-Oxododecanoyl-CoA <=> (S)-3-Hydroxydodecanoyl-CoA. Reaction R04741 (HADH, EHHADH, HADHA), as in step 11 of reaction sequence 2.
(19) (S)-3-Hydroxydodecanoyl-CoA <=> 2-trans-Dodecenoyl-CoA. Reaction R04170 (ECHS1, EHHADH, HADHA), as in step 10 of reaction sequence 2.
(20) 2-trans-Dodecenoyl-CoA => Lauroyl-CoA. Lauroyl-CoA + NADP+ <=> 2-trans-Dodecenoyl-CoA + NADPH + H+ (R03856, EC 1.3.1.38). Catalysed by mitochondrial enoyl-[acyl-carrier protein] reductase / trans-2-enoyl-CoA reductase: MECR.
(21) Lauroyl-CoA + Acetyl-CoA <=> 3-Oxotetradecanoyl-CoA. Reaction R03858 (ACAA2, HADHB, ACAA1), as in step 8 of reaction sequence 2.
(22) 3-Oxotetradecanoyl-CoA <=> (S)-3-Hydroxytetradecanoyl-CoA. Reaction R04739 (HADH, EHHADH, HADHA), as in step 7 of reaction sequence 2.
(23) (S)-3-Hydroxytetradecanoyl-CoA <=> trans-Tetradec-2-enoyl-CoA. Reaction R04740 (ECHS1, EHHADH, HADHA), as in step 6 of reaction sequence 2.
(24) trans-Tetradec-2-enoyl-CoA => Tetradecanoyl-CoA. Tetradecanoyl-CoA + NADP+ <=> trans-Tetradec-2-enoyl-CoA + NADPH + H+ (R03989, EC 1.3.1.38). Catalysed by mitochondrial enoyl-[acyl-carrier protein] reductase / trans-2-enoyl-CoA reductase: MECR.
(25) Tetradecanoyl-CoA + Acetyl-CoA <=> 3-Oxopalmitoyl-CoA. Reaction R03991 (ACAA2, HADHB, ACAA1), as in step 4 of reaction sequence 2.
(26) 3-Oxopalmitoyl-CoA <=> (S)-3-Hydroxyhexadecanoyl-CoA. Reaction R04737 (HADH, EHHADH, HADHA), as in step 3 of reaction sequence 2.
(27) (S)-3-Hydroxyhexadecanoyl-CoA <=> trans-Hexadec-2-enoyl-CoA. Reaction R04738 (ECHS1, EHHADH, HADHA), as in step 2 of reaction sequence 2.
(28) trans-Hexadec-2-enoyl-CoA => Palmitoyl-CoA. Palmitoyl-CoA + NADP+ <=> trans-Hexadec-2-enoyl-CoA + NADPH + H+ (R01278, EC 1.3.1.38). Catalysed by mitochondrial enoyl-[acyl-carrier protein] reductase / trans-2-enoyl-CoA reductase: MECR.

[Reaction sequence 4]
(1) (6Z,9Z,12Z,15Z,18Z,21Z)-Tetracosahexaenoyl-CoA => (2E,6Z,9Z,12Z,15Z,18Z,21Z)-Tetracosaheptaenoyl-CoA. (6Z,9Z,12Z,15Z,18Z,21Z)-Tetracosahexaenoyl-CoA + Oxygen <=> (2E,6Z,9Z,12Z,15Z,18Z,21Z)-Tetracosaheptaenoyl-CoA + Hydrogen peroxide (R07934, EC 1.3.3.6). Catalysed by acyl-CoA oxidase: ACOX3, ACOX1.
(2) (2E,6Z,9Z,12Z,15Z,18Z,21Z)-Tetracosaheptaenoyl-CoA => (3R,6Z,9Z,12Z,15Z,18Z,21Z)-3-Hydroxytetracosahexaenoyl-CoA. (3R,6Z,9Z,12Z,15Z,18Z,21Z)-3-Hydroxytetracosahexaenoyl-CoA <=> (2E,6Z,9Z,12Z,15Z,18Z,21Z)-Tetracosaheptaenoyl-CoA + H2O (R07935, EC 4.2.1.119). Catalysed by (3R)-3-hydroxyacyl-CoA dehydrogenase / 3a,7a,12a-trihydroxy-5b-cholest-24-enoyl-CoA hydratase / enoyl-CoA hydratase 2: HSD17B4 (106543382).
(3) (3R,6Z,9Z,12Z,15Z,18Z,21Z)-3-Hydroxytetracosahexaenoyl-CoA => (6Z,9Z,12Z,15Z,18Z,21Z)-3-Oxotetracosahexaenoyl-CoA. (3R,6Z,9Z,12Z,15Z,18Z,21Z)-3-Hydroxytetracosahexaenoyl-CoA + NAD+ <=> (6Z,9Z,12Z,15Z,18Z,21Z)-3-Oxotetracosahexaenoyl-CoA + NADH + H+ (R07936, EC 1.1.1.-). Catalysed by (3R)-3-hydroxyacyl-CoA dehydrogenase / 3a,7a,12a-trihydroxy-5b-cholest-24-enoyl-CoA hydratase / enoyl-CoA hydratase 2: HSD17B4.
(4) (6Z,9Z,12Z,15Z,18Z,21Z)-3-Oxotetracosahexaenoyl-CoA => (4Z,7Z,10Z,13Z,16Z,19Z)-Docosahexaenoyl-CoA. (4Z,7Z,10Z,13Z,16Z,19Z)-Docosahexaenoyl-CoA + Acetyl-CoA <=> CoA + (6Z,9Z,12Z,15Z,18Z,21Z)-3-Oxotetracosahexaenoyl-CoA (R07937, EC 2.3.1.16, 2.3.1.176). Catalysed by acetyl-CoA acyltransferase 1: ACAA1; sterol carrier protein 2: SCP2 (106546053).
(5) New starting compound: (6Z,9Z,12Z,15Z,18Z)-Tetracosapentaenoyl-CoA => (2E,6Z,9Z,12Z,15Z,18Z)-Tetracosahexaenoyl-CoA. (6Z,9Z,12Z,15Z,18Z)-Tetracosapentaenoyl-CoA + Oxygen <=> (2E,6Z,9Z,12Z,15Z,18Z)-Tetracosahexaenoyl-CoA + Hydrogen peroxide (R07950, EC 1.3.3.6). Catalysed by acyl-CoA oxidase: ACOX3, ACOX1.
(6) (2E,6Z,9Z,12Z,15Z,18Z)-Tetracosahexaenoyl-CoA => (3R,6Z,9Z,12Z,15Z,18Z)-3-Hydroxytetracosapentaenoyl-CoA. (3R,6Z,9Z,12Z,15Z,18Z)-3-Hydroxytetracosapentaenoyl-CoA <=> (2E,6Z,9Z,12Z,15Z,18Z)-Tetracosahexaenoyl-CoA + H2O (R07951, EC 4.2.1.119). Catalysed by (3R)-3-hydroxyacyl-CoA dehydrogenase / 3a,7a,12a-trihydroxy-5b-cholest-24-enoyl-CoA hydratase / enoyl-CoA hydratase 2: HSD17B4.
(7) (3R,6Z,9Z,12Z,15Z,18Z)-3-Hydroxytetracosapentaenoyl-CoA => (6Z,9Z,12Z,15Z,18Z)-3-Oxotetracosapentaenoyl-CoA. (3R,6Z,9Z,12Z,15Z,18Z)-3-Hydroxytetracosapentaenoyl-CoA + NAD+ <=> (6Z,9Z,12Z,15Z,18Z)-3-Oxotetracosapentaenoyl-CoA + NADH + H+ (R07952, EC 1.1.1.-). Catalysed by (3R)-3-hydroxyacyl-CoA dehydrogenase / 3a,7a,12a-trihydroxy-5b-cholest-24-enoyl-CoA hydratase / enoyl-CoA hydratase 2: HSD17B4.
(8) (6Z,9Z,12Z,15Z,18Z)-3-Oxotetracosapentaenoyl-CoA => (4Z,7Z,10Z,13Z,16Z)-Docosapentaenoyl-CoA. (4Z,7Z,10Z,13Z,16Z)-Docosapentaenoyl-CoA + Acetyl-CoA <=> CoA + (6Z,9Z,12Z,15Z,18Z)-3-Oxotetracosapentaenoyl-CoA (R07953, EC 2.3.1.16, 2.3.1.176). Catalysed by acetyl-CoA acyltransferase 1: ACAA1; sterol carrier protein 2: SCP2.

[Reaction sequence 5 (genes listed for only part of it)]
(1) Acetyl-CoA => Malonyl-CoA. Reaction R00742.
(2) Malonyl-CoA => Malonyl-[acyl-carrier protein]. Malonyl-CoA + Acyl-carrier protein <=> CoA + Malonyl-[acyl-carrier protein] (R01626, EC 2.3.1.39, 2.3.1.85). Catalysed by [acyl-carrier-protein] S-malonyltransferase: MCAT (106537921); fatty acid synthase, animal type: FASN.
(3) From the substrate of step 1: Acetyl-CoA => Acetyl-[acyl-carrier protein]. Acetyl-CoA + Acyl-carrier protein <=> CoA + Acetyl-[acyl-carrier protein] (R01624, EC 2.3.1.85). Catalysed by fatty acid synthase, animal type: FASN.
(4) Acetyl-[acyl-carrier protein] + Malonyl-[acyl-carrier protein] => Acetoacetyl-[acp]. Reaction R04355 (FASN, OXSM), as in step 1 of reaction sequence 1.

[Further reactions]
- Hexadecanoic acid => Palmitoyl-CoA. ATP + Hexadecanoic acid + CoA <=> AMP + Palmitoyl-CoA + Diphosphate (R01280, EC 6.2.1.3). Catalysed by long-chain-fatty-acid---CoA ligase: ACSL6 (106537764), ACSL3 (106543872), ACSL5 (106544122), ACSL4 (106548514); long-chain-fatty-acid---CoA ligase: ACSBG1 (106548921), ACSBG2 (106556325).
- Hexadecanoyl-[acp] => Hexadecanoic acid. Hexadecanoyl-[acp] + H2O <=> Acyl-carrier protein + Hexadecanoic acid (R01706, EC 2.3.1.85). Catalysed by fatty acid synthase, animal type: FASN.
- Hexadecanoyl-[acp] => 3-Oxostearoyl-[acp]. Hexadecanoyl-[acp] + Malonyl-[acyl-carrier protein] <=> 3-Oxostearoyl-[acp] + Acyl-carrier protein + CO2 (R07762, EC 2.3.1.179, 2.3.1.199). Catalysed by 3-oxoacyl-[acyl-carrier-protein] synthase II: OXSM; elongation of very long chain fatty acids protein 6: ELOVL6 (106555129).
- Palmitoyl-CoA => Hexadecanoic acid. Palmitoyl-CoA + H2O <=> CoA + Hexadecanoic acid (R01274, EC 3.1.2.22). Catalysed by palmitoyl-protein thioesterase: PPT1 (106544227).
- Palmitoyl-CoA => 3-Oxostearoyl-CoA. Malonyl-CoA + Palmitoyl-CoA <=> 3-Oxostearoyl-CoA + CoA + CO2 (R07758, EC 2.3.1.199). Catalysed by elongation of very long chain fatty acids protein 6: ELOVL6.
- 3-Oxostearoyl-CoA => 3-Hydroxyoctadecanoyl-CoA. 3-Oxostearoyl-CoA + NADPH + H+ <=> 3-Hydroxyoctadecanoyl-CoA + NADP+ (R07759, EC 1.1.1.330). Catalysed by 17beta-estradiol 17-dehydrogenase / very-long-chain 3-oxoacyl-CoA reductase: HSD17B12 (106550332).
- 3-Hydroxyoctadecanoyl-CoA => (2E)-Octadecenoyl-CoA. 3-Hydroxyoctadecanoyl-CoA <=> (2E)-Octadecenoyl-CoA + H2O (R07760, EC 4.2.1.134). Catalysed by very-long-chain (3R)-3-hydroxyacyl-CoA dehydratase: HACD4 (106542103), HACD1 (106543610), HACD3 (106547910), HACD2 (106553088).
- (2E)-Octadecenoyl-CoA => Stearoyl-CoA. (2E)-Octadecenoyl-CoA + NADPH + H+ <=> Stearoyl-CoA + NADP+ (R07761, EC 1.3.1.93). Catalysed by very-long-chain enoyl-CoA reductase: TECR (106543114).
- Links Stearoyl-CoA and Oleoyl-CoA. Stearoyl-CoA + 2 Ferrocytochrome b5 + Oxygen + 2 H+ <=> Oleoyl-CoA + 2 Ferricytochrome b5 + 2 H2O (R02222, EC 1.14.19.1). Catalysed by stearoyl-CoA desaturase (Delta-9 desaturase): SCD5 (106547652), SCD (106551039).
- Linoleoyl-CoA => gamma-Linolenoyl-CoA. Linoleoyl-CoA + 2 Ferrocytochrome b5 + Oxygen + 2 H+ <=> gamma-Linolenoyl-CoA + 2 Ferricytochrome b5 + 2 H2O (R03814, EC 1.14.19.3). Catalysed by acyl-CoA 6-desaturase (Delta-6 desaturase): FADS2 (106538426).
- (9Z,12Z,15Z)-Octadecatrienoyl-CoA => (6Z,9Z,12Z,15Z)-Octadecatetraenoyl-CoA. (9Z,12Z,15Z)-Octadecatrienoyl-CoA + 2 Ferrocytochrome b5 + Oxygen + 2 H+ <=> (6Z,9Z,12Z,15Z)-Octadecatetraenoyl-CoA + 2 Ferricytochrome b5 + 2 H2O (R07933, EC 1.14.19.3). Catalysed by acyl-CoA 6-desaturase (Delta-6 desaturase): FADS2.
- Oleoyl-CoA => (6Z,9Z)-Octadecadienoyl-CoA. Oleoyl-CoA + 2 Ferrocytochrome b5 + Oxygen + 2 H+ <=> (6Z,9Z)-Octadecadienoyl-CoA + 2 Ferricytochrome b5 + 2 H2O (R12167, EC 1.14.19.3). Catalysed by acyl-CoA 6-desaturase (Delta-6 desaturase): FADS2.
- L-Palmitoylcarnitine => Palmitoyl-CoA. Palmitoyl-CoA + L-Carnitine <=> CoA + L-Palmitoylcarnitine (R01923, EC 2.3.1.21). Catalysed by carnitine O-palmitoyltransferase 1, liver isoform: 106542097, CPT1A (106548161), CPT1C (106548300); carnitine O-palmitoyltransferase 2: CPT2 (106546060), 106554574; carnitine O-palmitoyltransferase 1, muscle isoform: 106556987, CPT1B (106556999).
- (9Z,12Z,15Z,18Z,21Z)-Tetracosapentaenoyl-CoA => (6Z,9Z,12Z,15Z,18Z,21Z)-Tetracosahexaenoyl-CoA. (9Z,12Z,15Z,18Z,21Z)-Tetracosapentaenoyl-CoA + 2 Ferrocytochrome b5 + Oxygen + 2 H+ <=> (6Z,9Z,12Z,15Z,18Z,21Z)-Tetracosahexaenoyl-CoA + 2 Ferricytochrome b5 + 2 H2O (R11110, EC 1.14.19.3). Catalysed by acyl-CoA 6-desaturase (Delta-6 desaturase): FADS2.
- (9Z,12Z,15Z,18Z)-Tetracosatetraenoyl-CoA => (6Z,9Z,12Z,15Z,18Z)-Tetracosapentaenoyl-CoA. (9Z,12Z,15Z,18Z)-Tetracosatetraenoyl-CoA + 2 Ferrocytochrome b5 + Oxygen + 2 H+ <=> (6Z,9Z,12Z,15Z,18Z)-Tetracosapentaenoyl-CoA + 2 Ferricytochrome b5 + 2 H2O (R11111, EC 1.14.19.3). Catalysed by acyl-CoA 6-desaturase (Delta-6 desaturase): FADS2.
- Icosenoyl-CoA => (8Z,11Z)-Icosadienoyl-CoA. Icosenoyl-CoA + 2 Ferrocytochrome b5 + Oxygen + 2 H+ <=> (8Z,11Z)-Icosadienoyl-CoA + 2 Ferricytochrome b5 + 2 H2O (R12168, EC 1.14.19.3). Catalysed by acyl-CoA 6-desaturase (Delta-6 desaturase): FADS2.
- (11Z,14Z,17Z)-Icosatrienoyl-CoA => (8Z,11Z,14Z,17Z)-Icosatetraenoyl-CoA. (11Z,14Z,17Z)-Icosatrienoyl-CoA + 2 Ferrocytochrome b5 + Oxygen + 2 H+ <=> (8Z,11Z,14Z,17Z)-Icosatetraenoyl-CoA + 2 Ferricytochrome b5 + 2 H2O (R12170, EC 1.14.19.3). Catalysed by acyl-CoA 6-desaturase (Delta-6 desaturase): FADS2.
- (11Z,14Z)-Icosadienoyl-CoA => 8,11,14-Eicosatrienoyl-CoA. (11Z,14Z)-Icosadienoyl-CoA + 2 Ferrocytochrome b5 + Oxygen + 2 H+ <=> 8,11,14-Eicosatrienoyl-CoA + 2 Ferricytochrome b5 + 2 H2O (R12171, EC 1.14.19.3). Catalysed by acyl-CoA 6-desaturase (Delta-6 desaturase): FADS2.

[Other genes on the map]
- ELOVL5 (106551605): elongation of very long chain fatty acids protein 5 [K10244; EC 2.3.1.199]
- ELOVL1 (106538823): elongation of very long chain fatty acids protein 1 [K10247; EC 2.3.1.199]
- ELOVL4 (106545390): elongation of very long chain fatty acids protein 4 [K10249; EC 2.3.1.199]
- ELOVL7 (106539164): elongation of very long chain fatty acids protein 7 [K10250; EC 2.3.1.199]

Name of this pathway: Fatty acid metabolism - Thamnophis sirtalis (common garter snake)
KEGG pathway tsr01212
Class: Pathway map

[Modules complete in this genome]
- beta-Oxidation, acyl-CoA synthesis (M00086)
- Fatty acid elongation in endoplasmic reticulum (M00415)
- Fatty acid biosynthesis, elongation (M00083)
- Fatty acid elongation in mitochondria (M00085)
- beta-Oxidation (M00087)
- beta-Oxidation, peroxisome, VLCFA (M00861)
